Ubiquinone and other terpenoid-quinone biosynthesis in Firmicutes bacterium CAG:83
Subsystem of 1262992.0 (lanl/friendlyNets), a genome-scale metabolic model of Firmicutes bacterium CAG:83. It holds 11 reactions and 1 gene.
The model file names no subsystems; reactions are grouped by the subsystem or pathway that their identifiers have in BiGG, VMH, KEGG or MetaCyc, so a group may be only a fragment of its pathway.

- 2-Oxoglutarate + L-Tyrosine ⇌ p-hydroxyphenylpyruvate + L-Glutamate in the cytosol. L-Tyrosine:2-oxoglutarate aminotransferase (EC 2.6.1.1, 2.6.1.5, 2.6.1.57), encoded by CCX74821.1 or CCX74821.1 or CCX74821.1.
- Chorismate → 4-Hydroxybenzoate + Pyruvate in the cytosol. chorismate pyruvate-lyase (4-hydroxybenzoate-forming) (EC 4.1.3.40), no gene assigned.
- 4-Hydroxybenzoate + Farnesylfarnesylgeraniol → 3-Octaprenyl-4-hydroxybenzoate + PPi + H+ in the cytosol. all-trans-octaprenyl-diphosphate:4-hydroxybenzoate 3-octaprenyltransferase (EC 2.5.1.-, 2.5.1.39), no gene assigned.
- Chorismate → Isochorismate in the cytosol. Chorismate hydroxymutase (EC 5.4.4.2, 5.4.99.6), no gene assigned.
- 2-Oxoglutarate + H+ + Isochorismate → CO2 + 2-Succinyl-5-enolpyruvyl-6-hydroxy-3-cyclohexene-1-carboxylate in the cytosol. 2-succinyl-5-enolpyruvyl-6-hydroxy-3-cyclohexene-1-carboxylate synthase (EC 2.2.1.9), no gene assigned.
- 2-Succinyl-5-enolpyruvyl-6-hydroxy-3-cyclohexene-1-carboxylate → SHCHC + Pyruvate in the cytosol. 2-succinyl-6-hydroxy-2,4-cyclohexadiene-1-carboxylate synthase (EC 4.2.99.20), no gene assigned.
- SHCHC → H2O + Succinylbenzoate in the cytosol. (1R,6R)-6-hydroxy-2-succinylcyclohexa-2,4-diene-1-carboxylate hydrolyase (2-succinylbenzoate-forming) (EC 4.2.1.113), no gene assigned.
- Succinylbenzoate + ATP + CoA → PPi + AMP + H+ + Succinylbenzoyl-CoA in the cytosol. O-Succinylbenzoate:CoA ligase (AMP-forming) (EC 6.2.1.26), no gene assigned.
- 2-Octaprenyl-6-methoxyphenol + NADPH + O2 → H2O + NADP + H+ + 2-Octaprenyl-6-methoxy-1,4-benzoquinone in the cytosol. rxn03396 (EC 1.14.13.-), no gene assigned.
- 2-Octaprenyl-6-methoxy-1,4-benzoquinone + S-Adenosyl-L-methionine → 2-Octaprenyl-3-methyl-6-methoxy-1,4-benzoquinone + S-Adenosyl-homocysteine + H+ in the cytosol. rxn03397_c0 (EC 2.1.1.201), no gene assigned.
- O2 + NADPH + H+ + 2-Octaprenyl-3-methyl-6-methoxy-1,4-benzoquinone → 2-Octaprenyl-3-methyl-5-hydroxy-6-methoxy-1,4-benzoquinone + H2O + NADP in the cytosol. 2-Octaprenyl-3-methyl-6-methoxy-1,4-benzoquinone ,NADPH2:oxygen oxidoreductase (EC 1.14.13.-), no gene assigned.